Xylene degradation in Klebsiella pneumoniae subsp. pneumoniae (strain ATCC 700721 / MGH 78578)
Subsystem of Path2Models BMID000000140525, a genome-scale metabolic model of Klebsiella pneumoniae subsp. pneumoniae (strain ATCC 700721 / MGH 78578). It holds 19 reactions and 15 genes.
The model assigns no subsystems; reactions are grouped by the KEGG pathway of their KEGG reaction, so a group may be only a fragment of its pathway. Arrows are two-way because the pipeline did not curate directions.

1. R02601 (MNXR3976_i), EC 4.2.1.-, 4.2.1.80
   H2O + 2-Hydroxy-2,4-pentadienoate <=> 4-hydroxy-2-oxopentanoate  (intracellular)
   Genes: KPN_02119
   KEGG R02601

2. 4-hydroxy-2-oxopentanoate pyruvate-lyase (acetaldehyde-forming) (MNXR2997_i), EC 4.1.3.39
   pyruvate + acetaldehyde <=> 4-hydroxy-2-oxopentanoate  (intracellular)
   Genes: KPN_02117
   KEGG R00750

3. R05291 (MNXR59820_i), EC 1.14.12.-
   H(+) + p-toluate + dioxygen + NADPH <=> cis-1,2-dihydroxy-4-methylcyclohexa-3,5-diene-1-carboxylate + NADP(+)  (intracellular)
   Genes: KPN_01870 or KPN_01871 or KPN_01872
   KEGG R05291

4. R05290 (MNXR55868_i), EC 1.14.12.-, 1.14.12.10
   H(+) + NADH(2-) + p-toluate + dioxygen <=> cis-1,2-dihydroxy-4-methylcyclohexa-3,5-diene-1-carboxylate + NAD(+)  (intracellular)
   Genes: KPN_01870 or KPN_01871 or KPN_01872
   KEGG R05290

5. cis-1,2-Dihydroxy-4-methylcyclohexa-3,5-diene-1-carboxylate:NAD+ oxidoreductase (decarboxylating) (MNXR55217_i), EC 1.3.1.67
   H(+) + NADH(2-) + CO(2) + 4-methylcatechol <=> H(+) + cis-1,2-dihydroxy-4-methylcyclohexa-3,5-diene-1-carboxylate + NAD(+)  (intracellular)
   Genes: KPN_01869
   KEGG R05292

6. cis-1,2-Dihydroxy-4-methylcyclohexa-3,5-diene-1-carboxylate:NADP+ oxidoreductase (decarboxylating) (MNXR56608_i), EC 1.3.1.67
   CO(2) + NADPH + 4-methylcatechol <=> cis-1,2-dihydroxy-4-methylcyclohexa-3,5-diene-1-carboxylate + NADP(+)  (intracellular)
   Genes: KPN_01869
   KEGG R05293

7. acetaldehyde:NAD+ oxidoreductase (CoA-acetylating) (MNXR353_i), EC 1.2.1.10
   H(+) + NADH(2-) + acetyl-CoA(4-) <=> CoA + acetaldehyde + NAD(+)  (intracellular)
   Genes: KPN_02118 or KPN_02199 or KPN_02789
   KEGG R00228

8. propanal:NAD+ oxidoreductase (CoA-acylating) (MNXR3606_i), EC 1.2.1.10, 1.2.1.27
   H(+) + NADH(2-) + propionyl-CoA(4-) <=> CoA + NAD(+) + propanal  (intracellular)
   Genes: KPN_03216
   KEGG R09097

9. R05428 (MNXR16097_i), EC 1.14.12.-
   H(+) + NADH(2-) + dioxygen + o-toluate <=> 1,6-dihydroxy-2-methylcyclohexa-2,4-diene-1-carboxylate + NAD(+)  (intracellular)
   Genes: KPN_01870 or KPN_01871 or KPN_01872
   KEGG R05428

10. 1,2-Dihydroxy-6-methylcyclohexa-3,5-dienecarboxylate:NAD+ oxidoreductase (decarboxylating) (MNXR1532_i), EC 1.3.1.68
   1,6-dihydroxy-2-methylcyclohexa-2,4-diene-1-carboxylate + NAD(+) <=> NADH(2-) + 3-methylcatechol + CO(2)  (intracellular)
   Genes: KPN_01869
   KEGG R05314

11. 1,6-dihydroxy-5-methylcyclohexa-2,4-dienecarboxylate:NAD+ oxidoreductase (decarboxylating) (MNXR55216_i), EC 1.3.1.-
   H(+) + NAD(+) + 1,2-Dihydroxy-3-methylcyclohexa-3,5-dienecarboxylate <=> H(+) + NADH(2-) + 3-methylcatechol + CO(2)  (intracellular)
   Genes: KPN_01869
   KEGG R05309

12. R05665 (MNXR31928_i), EC 1.14.12.-, 1.14.12.10
   H(+) + NADH(2-) + dioxygen + m-toluate <=> NAD(+) + 1,2-Dihydroxy-3-methylcyclohexa-3,5-dienecarboxylate  (intracellular)
   Genes: KPN_01870 or KPN_01871 or KPN_01872
   KEGG R05665

13. 4-Methylbenzyl alcohol:NAD+ oxidoreductase (MNXR242_i), EC 1.1.1.90
   H(+) + NADH(2-) + p-tolualdehyde <=> 4-methylbenzyl alcohol + NAD(+)  (intracellular)
   Genes: KPN_01945
   KEGG R05282

14. R05347 (MNXR169_i), EC 1.1.1.90
   H(+) + NADH(2-) + m-tolualdehyde <=> 3-methylbenzyl alcohol + NAD(+)  (intracellular)
   Genes: KPN_01945
   KEGG R05347

15. R05348 (MNXR16033_i), EC 1.1.1.90
   H(+) + NADH(2-) + o-tolualdehyde <=> 2-Methylbenzyl alcohol + NAD(+)  (intracellular)
   Genes: KPN_01945
   KEGG R05348

16. R05247 (MNXR15981_i), EC 1.13.11.-, 1.14.12.-
   H(+) + NADH(2-) + dioxygen + p-cumate <=> cis-5,6-dihydroxy-4-isopropylcyclohexa-1,3-dienecarboxylate + NAD(+)  (intracellular)
   Genes: KPN_03366 or KPN_03371
   KEGG R05247

17. R05298 (MNXR2998_i), EC 4.1.3.-, 4.1.3.39
   pyruvate + propanal <=> 4-hydroxy-2-oxohexanoate  (intracellular)
   Genes: KPN_02117
   KEGG R05298

18. R05297 (MNXR55808_i), EC 4.2.1.132, 4.2.1.80
   2-Hydroxy-cis-hex-2,4-dienoate + H2O <=> 4-hydroxy-2-oxohexanoate  (intracellular)
   Genes: KPN_02119
   KEGG R05297, R05864

19. 2-Hydroxy-5-methyl-cis,cis-muconate 2-Oxo-5-methyl-cis-muconate isomerase (MNXR30526_i), EC 5.3.2.-
   2-Hydroxy-5-methyl-cis,cis-muconate <=> 5-methyl-2-oxo-3-hexene-1,6-dioate  (intracellular)
   Genes: KPN_01895 or KPN_02049
   KEGG R05389